One subsystem of Path2Models BMID000000140626, a genome-scale metabolic model of Ethanoligenens harbinense (strain DSM 18485 / JCM 12961 / CGMCC 1.5033 / YUAN-3): 8 reactions and 8 genes.
The model assigns no subsystems; reactions are grouped by the KEGG pathway of their KEGG reaction, so a group may be only a fragment of its pathway. Arrows are two-way because the pipeline did not curate directions.

reaction | equation | compartment | EC | gene rule | PMID
5,10-Methylenetetrahydrofolate:glycine hydroxymethyltransferase | (6R)-5,10-methylenetetrahydrofolate + H2O + glycine <-> L-serine + (6S)-5,6,7,8-tetrahydrofolate | intracellular | 2.1.2.1 | Ethha_0447 or MetaCyc_GIWT_460_MONOMER | -
RXN-5341.c | H2O + linamarin <-> beta-D-glucose + 2-hydroxy-2-methylpropanenitrile | intracellular | 3.2.1.21 | Ethha_0897 or Ethha_1453 or MetaCyc_GIWT_919_MONOMER | -
RXN-9674.c | beta-D-glucose + (2R)-2-hydroxy-2-methylbutanenitrile <-> lotaustralin + H2O | intracellular | 3.2.1.21 | Ethha_0897 or Ethha_1453 or MetaCyc_GIWT_919_MONOMER | -
RXN-9588.c | H2O + dhurrin <-> beta-D-glucose + (S)-4-hydroxymandelonitrile | intracellular | 3.2.1.-, 3.2.1.21 | Ethha_0897 or Ethha_1453 | -
amygdalin beta-glucosidase | H2O + (R)-amygdalin <-> (R)-prunasin + D-glucopyranose | intracellular | 3.2.1.117, 3.2.1.21 | Ethha_0897 or Ethha_1453 | -
(R)-Prunasin beta-D-glucohydrolase | H2O + (R)-prunasin <-> mandelonitrile + D-glucopyranose | intracellular | 3.2.1.118, 3.2.1.21 | Ethha_0897 or Ethha_1453 | -
L-aspartate:ammonia ligase (AMP-forming) | H(+) + diphosphate(3-) + AMP + L-asparagine zwitterion <-> NH4(+) + ATP + L-aspartate(1-) | intracellular | 6.3.1.1, 6.3.5.4 | Ethha_1144 or MetaCyc_GIWT_255_MONOMER or MetaCyc_GIWT_1174_MONOMER | -
L-Asparagine amidohydrolase | NH4(+) + L-aspartate(1-) <-> L-asparagine zwitterion + H2O | intracellular | 3.5.1.1, 3.5.1.38, 3.5.5.4 | Ethha_1144 | -

Genes: Ethha_0447, MetaCyc_GIWT_460_MONOMER, Ethha_0897, Ethha_1453, MetaCyc_GIWT_919_MONOMER, Ethha_1144, MetaCyc_GIWT_255_MONOMER, MetaCyc_GIWT_1174_MONOMER

Subsystem: Cyanoamino acid metabolism